Nucleotide interconversion in Acinetobacter baumannii NIPH 335
Subsystem of AGORA2 Acinetobacter baumannii NIPH 335, a genome-scale metabolic model of Acinetobacter baumannii NIPH 335, version 2.01. It holds 56 reactions and 32 genes.

reaction | equation | compartment | EC | gene rule | PMID
ADK1: Adenylate Kinase | AMP + ATP <-> 2 ADP | cytosol | 2.7.4.3 | 1217633.3.2762_17.peg | -
ADK2: adenylate kinase (Inorganic triphosphate) | AMP + triphosphate(5-) <-> ADP + Diphosphate | cytosol | 2.7.4.3 | F920_RS18160 | -
ADK3: Adentylate Kinase (GTP) | AMP + GTP <-> ADP + GDP | cytosol | 2.7.4.10, 2.7.4.4 | 1217633.3.2762_17.peg | -
ADNCYC: Adenylate Cyclase | ATP -> 3,5-cyclic AMP(1-) + Diphosphate | cytosol | 4.6.1.1 | (F920_RS14020 or F920_RS09930) or (F920_RS14020 or F920_RS09930) | -
ADPRDP: ADPribose Diphosphatase | ADPribose + H2O -> AMP + 2 H+ + alpha-D-Ribose 5-phosphate | cytosol | 3.6.1.13 | F920_RS21655 or F920_RS11045 | -
ADSS: Adenylosuccinate Synthase | L-aspartate + GTP + IMP -> N6-(1,2-Dicarboxyethyl)-AMP + GDP + 2 H+ + phosphate | cytosol | 6.3.4.4 | 1217633.3.2374.peg | -
AP4AH: Ap4A hydrolase | P(1),P(4)-bis(5-adenosyl) tetraphosphate(4-) + H2O -> 2 ADP + 2 H+ | cytosol | 3.6.1.41 | F920_RS06935 | -
BPNT: 3, 5-Bisphosphate Nucleotidase | H2O + adenosine 3,5-bismonophosphate(4-) -> AMP + phosphate | cytosol | 3.1.3.7, 3.1.3.97 | F920_RS14075 | -
CYTK1: Cytidylate Kinase (CMP) | ATP + CMP <-> ADP + CDP | cytosol | 2.7.4.14, 2.7.4.25 | F920_RS14190 | -
ADK5: adenylate kinase (CTP) | AMP + CTP <-> ADP + CDP | cytosol | - | 1217633.3.2762_17.peg | -
NDPK3: Nucleoside-Diphosphate Kinase (ATP:CDP) | ATP + CDP <-> ADP + CTP | cytosol | 2.7.4.6 | F920_RS20410 | -
DCTPD2: dCTP deaminase | CTP + H2O + H+ -> Ammonium + UTP | cytosol | 3.5.4.13 | F920_RS19345 | -
CTPS1: CTP Synthase (NH3) | ATP + Ammonium + UTP -> ADP + CTP + 2 H+ + phosphate | cytosol | 6.3.4.2 | F920_RS12580 | -
NDPK2: Nucleoside-Diphosphate Kinase (ATP:UDP) | ATP + UDP <-> ADP + UTP | cytosol | 2.7.4.6 | 1217633.3.3217_16.peg | -
UTPATPT: Uridine triphosphate:AMP phosphotransferase | AMP + UTP <-> ADP + UDP | cytosol | 2.7.4.10 | 1217633.3.2762_17.peg | -
RNDR3: Ribonucleoside-Diphosphate Reductase (CDP) | CDP + Reduced thioredoxin -> dCDP + H2O + Oxidized thioredoxin | cytosol | 1.17.4.1 | F920_RS19550 or F920_RS19540 | -
ADK8: adenylate kinase (dCTP) | AMP + dCTP <-> ADP + dCDP | cytosol | - | 1217633.3.2762_17.peg | -
CYTK2: Cytidylate Kinase (dCMP) | ATP + dCMP <-> ADP + dCDP | cytosol | 2.7.4.13, 2.7.4.14, 2.7.4.25 | F920_RS14190 | -
NDPK7: Nucleoside-Diphosphate Kinase (ATP:dCDP) | ATP + dCDP <-> ADP + dCTP | cytosol | 2.7.4.6 | F920_RS20410 | -
DCTPD: dCTP deaminase | dCTP + H2O + H+ -> dUTP + Ammonium | cytosol | 3.5.4.13 | F920_RS19345 | -
ADK11: adenylate kinase (dUTP) | AMP + dUTP <-> ADP + dUDP | cytosol | - | 1217633.3.2762_17.peg | -
NDPK6: Nucleoside-Diphosphate Kinase (ATP:dUDP) | ATP + dUDP <-> ADP + dUTP | cytosol | 2.7.4.6 | F920_RS20410 | -
DGK1: Deoxyguanylate Kinase (dGMP:ATP) | ATP + dGMP <-> ADP + dGDP | cytosol | 2.7.4.12, 2.7.4.13, 2.7.4.8 | F920_RS06075 | -
ADK9: adenylate kinase (dGTP) | AMP + dGTP <-> ADP + dGDP | cytosol | - | 1217633.3.2762_17.peg | -
NDPK5: Nucleoside-Diphosphate Kinase (ATP:dGDP) | ATP + dGDP <-> ADP + dGTP | cytosol | 2.7.4.6 | F920_RS20410 | -
DURIPP: Deoxyuridine Phosphorylase | Deoxyuridine + phosphate <-> 2-Deoxy-D-ribose 1-phosphate + uracil | cytosol | 2.4.2.1, 2.4.2.2, 2.4.2.3, 2.4.2.4 | F920_RS04760 | -
HXAND: hypoxanthine dehydrogenase | H2O + Hypoxanthine + NAD+ -> H+ + NADH + Xanthine | cytosol | 1.17.1.4 | F920_RS10335 or F920_RS10330 or F920_RS10330 | -
PUNP7: Purine-Nucleoside Phosphorylase (Xanthosine) | phosphate + xanthosine <-> alpha-D-Ribose 1-phosphate + Xanthine | cytosol | 2.4.2.-, 2.4.2.1 | F920_RS04760 | -
PUNP1: Purine-Nucleoside Phosphorylase (Adenosine) | Adenosine + phosphate <-> Adenine + alpha-D-Ribose 1-phosphate | cytosol | 2.4.2.1 | F920_RS04760 | -
IMPD: IMP Dehydrogenase | H2O + IMP + NAD+ -> H+ + NADH + Xanthosine 5-phosphate | cytosol | 1.1.1.205 | 1217633.3.3575_19.peg | -
GMPS2: GMP Synthase | ATP + L-glutamine + H2O + Xanthosine 5-phosphate -> AMP + L-glutamate + GMP + 2 H+ + Diphosphate | cytosol | 6.3.5.2 | 1217633.3.180_17.peg | -
GK1: Guanylate Kinase (GMP:ATP) | ATP + GMP <-> ADP + GDP | cytosol | 2.7.4.8 | F920_RS06075 | -
GK2: guanylate kinase (GMPdATP) | dATP + GMP <-> dADP + GDP | cytosol | 2.7.4.8 | F920_RS06075 | -
ADK7: adenylate kinase (dATP) | AMP + dATP <-> ADP + dADP | cytosol | - | 1217633.3.2762_17.peg | -
NDPK8: Nucleoside-Diphosphate Kinase (ATP:dADP) | ATP + dADP <-> ADP + dATP | cytosol | 2.7.4.6 | F920_RS20410 | -
r0345: ATP:AMP Phosphotransferase Ec:2.7.4.11 | ATP + dAMP(2-) <-> ADP + dADP | cytosol | 2.7.4.11 | F920_RS18160 | -
NTD9: 5-Nucleotidase (GMP) | GMP + H2O -> Guanosine + phosphate | cytosol | 3.1.3.5 | F920_RS13330 | -
NTD10: 5-Nucleotidase (XMP) | H2O + Xanthosine 5-phosphate -> phosphate + xanthosine | cytosol | 3.1.3.5 | F920_RS13330 | -
NDPK1: Nucleoside-Diphosphate Kinase (ATP:GDP) | ATP + GDP <-> ADP + GTP | cytosol | 2.7.4.6 | F920_RS20410 | -
NTD6: 5-Nucleotidase (dAMP) | dAMP(2-) + H2O -> 2-deoxyadenosine + phosphate | cytosol | 3.1.3.5, 3.1.3.89 | F920_RS13330 | -
DADA: Deoxyadenosine Deaminase | 2-deoxyadenosine + H2O + H+ -> Deoxyinosine + Ammonium | cytosol | 3.5.4.4 | F920_RS17330 or F920_RS19660 | -
NTD7: 5-Nucleotidase (AMP) | AMP + H2O -> Adenosine + phosphate | cytosol | 3.1.3.5 | F920_RS13330 | -
NTD8: 5-Nucleotidase (dGMP) | dGMP + H2O -> Deoxyguanosine + phosphate | cytosol | 3.1.3.5, 3.1.3.89 | F920_RS13330 | -
PPGPPDP: guanosine-3,5-bis(diphosphate) 3-diphosphatase | H2O + Guanosine 3,5-bis(diphosphate) -> GDP + Diphosphate | cytosol | 3.1.7.2 | F920_RS20060 or F920_RS06065 | -
RNDR1: Ribonucleoside-Diphosphate Reductase (ADP) | ADP + Reduced thioredoxin -> dADP + H2O + Oxidized thioredoxin | cytosol | 1.17.4.1 | F920_RS19550 or F920_RS19540 | -
RNDR2: Ribonucleoside-Diphosphate Reductase (GDP) | GDP + Reduced thioredoxin -> dGDP + H2O + Oxidized thioredoxin | cytosol | 1.17.4.1 | F920_RS19550 or F920_RS19540 | -
RNDR4: Ribonucleoside-Diphosphate Reductase (UDP) | Reduced thioredoxin + UDP -> dUDP + H2O + Oxidized thioredoxin | cytosol | 1.17.4.1 | F920_RS19550 or F920_RS19540 | -
SADT: Sulfate Adenylyltransferase | ATP + H+ + sulfate -> 5-adenylyl sulfate(2-) + Diphosphate | cytosol | 2.7.7.4 | 1217633.3.2784_9.peg or 1217633.3.2785_10.peg | -
ADSK: Adenylyl-Sulfate Kinase | 5-adenylyl sulfate(2-) + ATP -> ADP + H+ + Phosphoadenosine phosphosulfate | cytosol | 2.7.1.25 | 1217633.3.2784_9.peg | -
TMDS: Thymidylate Synthase | dUMP + 5,10-Methylenetetrahydrofolate -> 7,8-Dihydrofolate + dTMP | cytosol | 2.1.1.45 | 1217633.3.3256_20.peg | -
DTMPK: DTMP Kinase | ATP + dTMP -> ADP + dTDP | cytosol | 2.7.4.12, 2.7.4.13, 2.7.4.9 | F920_RS17660 or F920_RS09185 | -
ADK10: adenylate kinase (dTTP) | AMP + dTTP <-> ADP + dTDP | cytosol | - | 1217633.3.2762_17.peg | -
NDPK4: Nucleoside-Diphosphate Kinase (ATP:dTDP) | ATP + dTDP <-> ADP + dTTP | cytosol | 2.7.4.6 | F920_RS20410 | -
UMPK: UMP Kinase | ATP + UMP <-> ADP + UDP | cytosol | 2.7.4.14, 2.7.4.22, 2.7.4.4 | - | -
CYTDK3: ITPcytidine 5-phosphotransferase | Cytidine + ITP(3-) -> CMP + H+ + IDP(3-) | cytosol | 2.7.4.14 | F920_RS14190 | -
NDPK9: Nucleoside-Diphosphate Kinase (ATP:IDP) | ATP + IDP(3-) <-> ADP + ITP(3-) | cytosol | 2.7.4.6 | F920_RS20410 | -

Genes: 1217633.3.2762_17.peg, F920_RS18160, F920_RS14020, F920_RS09930, F920_RS21655, F920_RS11045, 1217633.3.2784_9.peg, 1217633.3.2374.peg, F920_RS06935, F920_RS14075, F920_RS12580, F920_RS14190, F920_RS17330, F920_RS19660, F920_RS19345, F920_RS06075, F920_RS17660, F920_RS09185, F920_RS04760, 1217633.3.180_17.peg, F920_RS10335, F920_RS10330, 1217633.3.3575_19.peg, F920_RS20410, 1217633.3.3217_16.peg, F920_RS13330, F920_RS20060, F920_RS06065, F920_RS19550, F920_RS19540, 1217633.3.2785_10.peg, 1217633.3.3256_20.peg